One subsystem of filtered-Reactions.tbl (DriesClose/Validation-PaRMMoSaHN), a genome-scale metabolic model of an organism or community that the file does not name: 8 reactions and 5 genes.

1. sn-Glycerol-3-phosphate:NAD+ 2-oxidoreductase, EC 1.1.1.8
   H+ + NADH + Glycerone-phosphate -> NAD + Glycerol-3-phosphate  (cytosol)
   Genes: NOEMGP_02185
   KEGG R00842; MetaNetX MNXR99876

2. sn-Glycerol-3-phosphate:NADP+ 2-oxidoreductase, EC 1.1.1.94
   H+ + NADPH + Glycerone-phosphate -> NADP + Glycerol-3-phosphate  (cytosol)
   Genes: NOEMGP_02185
   KEGG R00844; MetaNetX MNXR99877

3. ATP:alpha-D-glucose-1-phosphate adenylyltransferase, EC 2.7.7.27
   ATP + Glucose-1-phosphate <-> PPi + ADPglucose  (cytosol)
   Genes: NOEMGP_12835 or NOEMGP_12840
   KEGG R00948; MetaNetX MNXR100243

4. alpha-D-Glucose 1-phosphate 1,6-phosphomutase, EC 5.4.2.2, 2.7.5.1
   Glucose-1-phosphate <-> D-glucose-6-phosphate  (cytosol)
   Genes: NOEMGP_10765
   KEGG R08639; MetaNetX MNXR102548

5. D-Ribose 1,5-phosphomutase, EC 5.4.2.7, 2.7.5.6
   Ribose 1-phosphate <-> ribose-5-phosphate  (cytosol)
   Genes: NOEMGP_05600 or NOEMGP_10765
   MetaNetX MNXR106810

6. alpha-D-Hexose 1-phosphate 1,6-phosphomutase, EC 5.4.2.2, 2.7.5.1
   alpha-D-Hexose 1-phosphate <-> alpha-D-Hexose 6-phosphate  (cytosol)
   Genes: NOEMGP_10765
   KEGG R03319; MetaNetX MNXR108091

7. alpha-D-glucose 1,6-phosphomutase, EC 5.4.2.2, 2.7.5.1
   Glucose-1-phosphate <-> beta-D-Glucose 6-phosphate  (cytosol)
   Genes: NOEMGP_10765

8. D-Ribose 1,5-phosphomutase, EC 5.4.2.7, 2.7.5.6
   Ribose 1-phosphate <-> alpha-D-Ribose 5-phosphate  (cytosol)
   Genes: NOEMGP_05600 or NOEMGP_10765

Subsystem: glucosylglycerol biosynthesis